Porphyrin and chlorophyll metabolism in Enterobacter cloacae subsp. cloacae NCTC 9394
Subsystem of Path2Models BMID000000142161, a genome-scale metabolic model of Enterobacter cloacae subsp. cloacae NCTC 9394. It holds 16 reactions and 14 genes.
The model assigns no subsystems; reactions are grouped by the KEGG pathway of their KEGG reaction, so a group may be only a fragment of its pathway. Arrows are two-way because the pipeline did not curate directions.

reaction | equation | compartment | EC | gene rule | PMID
NADH:cob(III)alamine oxidoreductase | H(+) + 2 H2O + NAD(+) + 2 cob(II)alamin <=> 2 H(+) + NADH(2-) + 2 hydroxocobalamin | intracellular | 1.16.1.3 | ENC_01690 | -
protoheme IX farnesyltransferase | H2O + heme b + Farnesyl diphosphate <=> diphosphate(3-) + ferroheme o | intracellular | 2.5.1.- | ENC_23180 | -
L-glutamate:tRNA(Glu) ligase (AMP-forming) | ATP + L-glutamate + tRNA(Glu) <=> diphosphate(3-) + AMP + L-glutamyl-tRNA(Glu) | intracellular | 6.1.1.17, 6.1.1.24 | ENC_38500 | -
L-glutamate-semialdehyde: NADP+ oxidoreductase(L-glutamyl-tRNA(Glu)-forming) | H(+) + NADPH + L-glutamyl-tRNA(Glu) <=> (S)-4-amino-5-oxopentanoic acid zwitterion + NADP(+) + tRNA(Glu) | intracellular | 1.2.1.70 | ENC_07590 | -
(S)-4-Amino-5-oxopentanoate 4,5-aminomutase | 5-aminolevulinate <=> (S)-4-amino-5-oxopentanoic acid zwitterion | intracellular | 5.4.3.8 | ENC_46750 | -
protoheme ferro-lyase (protoporphyrin-forming) | 2 H(+) + heme b <=> Fe(2+) + Protoporphyrin | intracellular | 4.99.1.1 | ENC_22510 | -
Fe(II):oxygen oxidoreductase | 4 H(+) + 4 Fe(2+) + dioxygen <=> 4 Fe(3+) + 2 H2O | intracellular | 1.16.3.1 | ENC_05790 | -
S-adenosyl-L-methionine:uroporphyrin-III C-methyltransferase | H(+) + 2 S-adenosyl-L-homocysteine + dihydrosirohydrochlorin <=> 2 S-adenosyl-L-methionine + uroporphyrinogen III(8-) | intracellular | 2.1.1.107 | ENC_02050 | -
coproporphyrinogen-III:S-adenosyl-L-methionine oxidoreductase(decarboxylating) | 2 CO(2) + 2 5'-deoxyadenosine + protoporphyrinogen(2-) + 2 L-methionine zwitterion <=> 2 S-adenosyl-L-methionine + coproporphyrinogen III(4-) | intracellular | 1.3.99.22 | ENC_00190 or ENC_32050 | -
Uroporphyrinogen-III carboxy-lyase | 4 H(+) + uroporphyrinogen III(8-) <=> 4 CO(2) + coproporphyrinogen III(4-) | intracellular | 4.1.1.37 | ENC_01260 | -
Uroporphyrinogen I carboxy-lyase | 4 H(+) + uroporphyrinogen I <=> 4 CO(2) + coproporphyrinogen I | intracellular | 4.1.1.37 | ENC_01260 | -
Coproporphyrinogen:oxygen oxidoreductase(decarboxylating) | 2 H(+) + dioxygen + coproporphyrinogen III(4-) <=> 2 CO(2) + 2 H2O + protoporphyrinogen(2-) | intracellular | 1.3.3.3 | ENC_00190 or ENC_32050 | -
porphobilinogen:(4-[2-carboxyethyl]-3-[carboxymethyl]pyrrol-2-yl)methyltransferase (hydrolysing) | H2O + 4 porphobilinogen(1-) <=> 4 NH4(+) + preuroporphyrinogen(8-) | intracellular | 2.5.1.61, 4.2.1.24, 4.3.1.8 | ENC_02030 | -
5-aminolevulinate hydro-lyase (adding 5-aminolevulinate and cyclizing; porphobilinogen-forming) | H(+) + 2 H2O + porphobilinogen(1-) <=> 2 5-aminolevulinate | intracellular | 4.2.1.24 | ENC_23910 | -
ATP:cob(I)yrinic acid-a,c-diamide Cobeta-adenosyltransferase | H(+) + ATP + Cob(I)yrinate a,c diamide <=> adenosylcob(III)yrinate a,c-diamide + triphosphate(4-) | intracellular | 2.5.1.17 | ENC_08290 | -
ATP:cobinamide Cobeta-adenosyltransferase | H(+) + cob(I)inamide + ATP <=> triphosphate(4-) + adenosylcobinamide | intracellular | 2.5.1.17 | ENC_08290 | -

Genes: ENC_00190, ENC_32050, ENC_01690, ENC_23180, ENC_22510, ENC_05790, ENC_01260, ENC_02050, ENC_02030, ENC_23910, ENC_46750, ENC_07590, ENC_38500, ENC_08290